490.6 (emmamglass/Bacterial_Pathogens_GENRE_Database): Tyrosine metabolism
Organism: Neisseria sicca
6 reactions and 7 genes.
The model file names no subsystems; reactions are grouped by the subsystem or pathway that their identifiers have in BiGG, VMH, KEGG or MetaCyc, so a group may be only a fragment of its pathway.
Identifiers like std:SPPN_10495 are KEGG genes, often of other species, which seem to stand in for this genome's matching genes.

- 3,4-Dihydroxymandelaldehyde + NADH + H+ <=> 3,4-Dihydroxyphenylethyleneglycol + NAD in the cytosol. 3,4-Dihydroxyphenylglycolaldehyde Reductase (EC 1.1.1.1), encoded by std:SPPN_10495 or nsi:A6J88_08110 or nsi:A6J88_06180 or nsi:A6J88_04440.
- 3-Hydroxyphenylacetate + NADH + O2 + H+ => Homoprotocatechuate + H2O + NAD in the cytosol. 3-Hydroxyphenylacetate,NADH:oxygen oxidoreductase (3-hydroxylating) (EC 1.14.13.3, 1.14.14.9), encoded by nsi:A6J88_13285.
- 4-Hydroxyphenylacetate + NADH + O2 + H+ => Homoprotocatechuate + H2O + NAD in the cytosol. 4-hydroxyphenylacetate,NADH:oxygen oxidoreductase (3-hydroxylating) (EC 1.14.13.3, 1.14.14.9), encoded by nsi:A6J88_13285.
- 2-Oxohept-3-enedioate + H2O <=> 2,4-Dihydroxyhept-2-enedioate in the cytosol. rxn02883 (EC 4.2.1.-), encoded by bpt:Bpet2634.
- 2-Hydroxyhepta-2,4-dienedioate + H2O <=> 2,4-Dihydroxyhept-2-enedioate in the cytosol. 2,4-dihydroxyhept-2-enedioate hydro-lyase (EC 4.2.1.-), encoded by bpt:Bpet2634.
- L-Dopa + O2 => 4-(L-Alanin-3-yl)-2-hydroxy-cis,cis-muconate 6-semialdehyde + H+ in the cytosol. 3,4-Dihydroxy-L-Phenylalanine:Oxygen 4,5-Oxidoreductase (Recyclizing) (EC 1.13.11.-, 1.13.11.29), encoded by nsi:A6J88_09375.